Path2Models BMID000000140347: Aminoacyl-tRNA biosynthesis
Organism: Aggregatibacter actinomycetemcomitans ANH9381
22 reactions and 49 genes.
The model assigns no subsystems; reactions are grouped by the KEGG pathway of their KEGG reaction, so a group may be only a fragment of its pathway. Arrows are two-way because the pipeline did not curate directions.

reaction | equation | compartment | EC | gene rule | PMID
MNXR55909_i: selenophosphate:L-seryl-tRNASec selenium transferase | H(+) + phosphate + L-selenocysteinyl-tRNA(Sec) <-> selenophosphate + L-seryl-tRNA(Sec) | intracellular | 2.9.1.1 | ANH9381_1069 or MetaCyc_GHNV_1033_MONOMER | -
MNXR60695_i: L-serine:tRNASec ligase (AMP-forming) | H(+) + ATP + L-serine + tRNA(Sec) <-> diphosphate(3-) + AMP + L-seryl-tRNA(Sec) | intracellular | 6.1.1.11 | ANH9381_2148 or MetaCyc_GHNV_2057_MONOMER | -
MNXR48610_i: L-Isoleucine:tRNA(Ile) ligase (AMP-forming) | H(+) + diphosphate(3-) + AMP + L-isoleucyl-tRNA(Ile) <-> L-isoleucine zwitterion + ATP + tRNA(Ile) | intracellular | 6.1.1.5 | ANH9381_0110 or MetaCyc_GHNV_103_MONOMER | -
MNXR48605_i: L-Asparagine:tRNA(Asn) ligase (AMP-forming) | H(+) + diphosphate(3-) + AMP + Asn-tRNA(Asn) <-> L-asparagine zwitterion + ATP + tRNA(Asn) | intracellular | 6.1.1.22 | ANH9381_1749 or MetaCyc_GHNV_1682_MONOMER | -
MNXR48609_i: L-Histidine:tRNA(His) ligase (AMP-forming) | H(+) + diphosphate(3-) + AMP + L-histidyl-tRNA(His) <-> L-histidine zwitterion + ATP + tRNA(His) | intracellular | 6.1.1.21 | ANH9381_0216 or MetaCyc_GHNV_206_MONOMER | -
MNXR48614_i: L-Phenylalanine:tRNA(Ala) ligase (AMP-forming) | H(+) + diphosphate(3-) + AMP + L-phenylalanyl-tRNA(Phe) <-> ATP + tRNA(Phe) + L-phenylalanine | intracellular | 6.1.1.20 | ANH9381_1709 or ANH9381_1710 or MetaCyc_GHNV_1645_MONOMER or MetaCyc_GHNV_1646_MONOMER | -
MNXR48603_i: L-Arginine:tRNA(Arg) ligase (AMP-forming) | 2 H(+) + diphosphate(3-) + AMP + Arg-tRNA(Arg) <-> ATP + L-argininium(1+) + tRNA(Arg) | intracellular | 6.1.1.19 | ANH9381_1249 or MetaCyc_GHNV_1209_MONOMER | -
MNXR35885_i: L-Glutamine:tRNA(Gln) ligase (AMP-forming) | H(+) + diphosphate(3-) + AMP + Gln-tRNA(Gln) <-> ATP + L-glutamine zwitterion + tRNA(Gln) | intracellular | 6.1.1.18 | ANH9381_1650 or MetaCyc_GHNV_1592_MONOMER | -
MNXR55176_i: L-Cysteine:tRNA(Cys) ligase (AMP-forming) | H(+) + ATP + L-cysteine zwitterion + tRNA(Cys) <-> diphosphate(3-) + AMP + L-cysteinyl-tRNA(Cys) | intracellular | 6.1.1.16 | ANH9381_0318 or MetaCyc_GHNV_302_MONOMER | -
MNXR48608_i: glycine:tRNA(Gly) ligase (AMP-forming) | H(+) + diphosphate(3-) + AMP + glycyl-tRNA(Gly) <-> glycine + ATP + tRNA(Gly) | intracellular | 6.1.1.14 | ANH9381_0881 or ANH9381_0885 or MetaCyc_GHNV_852_MONOMER or MetaCyc_GHNV_855_MONOMER or MetaCyc_GHNV_856_MONOMER | -
MNXR55086_i: L-Aspartate:tRNA(Asp) ligase (AMP-forming) | ATP + L-aspartate(1-) + tRNA(Asp) <-> diphosphate(3-) + AMP + L-aspartyl-tRNA(Asn) | intracellular | 6.1.1.12, 6.1.1.23 | ANH9381_0030 or MetaCyc_GHNV_26_MONOMER or MetaCyc_GHNV_28_MONOMER | -
MNXR48615_i: L-Serine:tRNA(Ser) ligase (AMP-forming) | H(+) + diphosphate(3-) + AMP + L-seryl-tRNA(Ser) <-> ATP + L-serine + tRNA(Ser) | intracellular | 6.1.1.11 | ANH9381_2148 or MetaCyc_GHNV_2057_MONOMER | -
MNXR48613_i: L-Methionine:tRNAMet ligase (AMP-forming) | H(+) + diphosphate(3-) + AMP + Met-tRNA(Met) <-> ATP + L-methionine zwitterion + tRNA(Met) | intracellular | 6.1.1.10 | ANH9381_1193 or MetaCyc_GHNV_1154_MONOMER | -
MNXR50045_i: L-Valine:tRNAVal ligase (AMP-forming) | H(+) + diphosphate(3-) + AMP + L-valyl-tRNA(Val) <-> L-valine zwitterion + ATP + tRNA(Val) | intracellular | 6.1.1.9 | ANH9381_1385 or MetaCyc_GHNV_1338_MONOMER or MetaCyc_GHNV_1341_MONOMER | -
MNXR39686_i: L-Alanine:tRNA(Ala) ligase (AMP-forming) | H(+) + diphosphate(3-) + AMP + Ala-tRNA(Ala) <-> ATP + L-alanine zwitterion + tRNA(Ala) | intracellular | 6.1.1.7 | ANH9381_0986 or MetaCyc_GHNV_951_MONOMER | -
MNXR55679_i: L-Lysine:tRNALys ligase (AMP-forming) | H(+) + ATP + L-lysinium(1+) + MNXM95609 <-> diphosphate(3-) + AMP + L-lysyl-tRNA(Lys) | intracellular | 6.1.1.6 | ANH9381_1139 or ANH9381_1400 or MetaCyc_GHNV_1354_MONOMER | -
MNXR48611_i: L-Leucine:tRNA(Leu) ligase (AMP-forming) | H(+) + diphosphate(3-) + AMP + Leu-tRNA(Leu) <-> L-leucine zwitterion + ATP + tRNA(Leu) | intracellular | 6.1.1.4 | ANH9381_0925 or MetaCyc_GHNV_892_MONOMER | -
MNXR48616_i: L-Threonine:tRNA(Thr) ligase (AMP-forming) | H(+) + diphosphate(3-) + AMP + L-threonyl-tRNA(Thr) <-> L-threonine zwitterion + ATP + tRNA(Thr) | intracellular | 6.1.1.3 | ANH9381_1613 or MetaCyc_GHNV_1558_MONOMER or MetaCyc_GHNV_1642_MONOMER | -
MNXR48617_i: L-Tryptophan -tRNA(Trp) ligase (AMP-forming) | H(+) + diphosphate(3-) + AMP + L-tryptophyl-tRNA(Trp) <-> ATP + tRNA(Trp) + L-tryptophan zwitterion | intracellular | 6.1.1.2 | ANH9381_0485 or MetaCyc_GHNV_463_MONOMER | -
MNXR39679_i: L-Tyrosine:tRNA(Tyr) ligase (AMP-forming) | H(+) + diphosphate(3-) + AMP + L-tyrosyl-tRNA(Tyr) <-> ATP + L-tyrosine zwitterion + tRNA(Tyr) | intracellular | 6.1.1.1 | ANH9381_1546 or MetaCyc_GHNV_1495_MONOMER | -
MNXR39691_i: L-proline:tRNA(Pro) ligase (AMP-forming) | H(+) + diphosphate(3-) + AMP + L-prolyl-tRNA(Pro) <-> L-proline + ATP + tRNA(Pro) | intracellular | 6.1.1.15 | ANH9381_1068 or MetaCyc_GHNV_1032_MONOMER | -
MNXR48752_i: L-glutamate:tRNA(Glu) ligase (AMP-forming) | ATP + L-glutamate + tRNA(Glu) <-> diphosphate(3-) + AMP + L-glutamyl-tRNA(Glu) | intracellular | 6.1.1.17, 6.1.1.24 | MetaCyc_GHNV_1592_MONOMER | -

Genes: ANH9381_1069, MetaCyc_GHNV_1033_MONOMER, ANH9381_0110, MetaCyc_GHNV_103_MONOMER, ANH9381_1749, MetaCyc_GHNV_1682_MONOMER, ANH9381_0216, MetaCyc_GHNV_206_MONOMER, ANH9381_1709, ANH9381_1710, MetaCyc_GHNV_1645_MONOMER, MetaCyc_GHNV_1646_MONOMER, ANH9381_1249, MetaCyc_GHNV_1209_MONOMER, ANH9381_1650, MetaCyc_GHNV_1592_MONOMER, ANH9381_0318, MetaCyc_GHNV_302_MONOMER, ANH9381_0881, ANH9381_0885, MetaCyc_GHNV_852_MONOMER, MetaCyc_GHNV_855_MONOMER, MetaCyc_GHNV_856_MONOMER, ANH9381_0030, MetaCyc_GHNV_26_MONOMER, MetaCyc_GHNV_28_MONOMER, ANH9381_2148, MetaCyc_GHNV_2057_MONOMER, ANH9381_1193, MetaCyc_GHNV_1154_MONOMER, ANH9381_1385, MetaCyc_GHNV_1338_MONOMER, MetaCyc_GHNV_1341_MONOMER, ANH9381_0986, MetaCyc_GHNV_951_MONOMER, ANH9381_1139, ANH9381_1400, MetaCyc_GHNV_1354_MONOMER, ANH9381_0925, MetaCyc_GHNV_892_MONOMER, ANH9381_1613, MetaCyc_GHNV_1558_MONOMER, MetaCyc_GHNV_1642_MONOMER, ANH9381_0485, MetaCyc_GHNV_463_MONOMER, ANH9381_1546, MetaCyc_GHNV_1495_MONOMER, ANH9381_1068, MetaCyc_GHNV_1032_MONOMER